One subsystem of SRR9220208.asm1 (Gibbons-Lab/2021_microbiome_course_data), a genome-scale metabolic model of an organism or community that the file does not name: 4 reactions and 2 genes.
The model file names no subsystems; reactions are grouped by the subsystem or pathway that their identifiers have in BiGG, VMH, KEGG or MetaCyc, so a group may be only a fragment of its pathway.

- ATP [cytosol] + Chloramphenicol [cytosol] + H2O [cytosol] -> ADP [cytosol] + Chloramphenicol [extracellular space] + H+ [cytosol] + Phosphate [cytosol]. Chloramphenicol extrusion via ABC system, encoded by k141_27_21.
- Formaldehyde [cytosol] + H+ [periplasm] -> Formaldehyde [periplasm] + H+ [cytosol]. Formaldehyde extrusion  pp, encoded by k141_75_19.
- H+ [periplasm] + Indole 3 acetate [cytosol] -> H+ [cytosol] + Indole 3 acetate [periplasm]. Indole 3 acetic acid export  periplasm, no gene assigned.
- ATP [cytosol] + H2O [cytosol] + Phenylethyl alcohol [cytosol] -> ADP [cytosol] + H+ [cytosol] + Phenylethyl alcohol [extracellular space] + Phosphate [cytosol]. Phenylethanol extrusiont via ABC system, encoded by k141_27_21.

Subsystem: Transport, solvent extrusion